Cardiolipin Biosynthesis CL(20:3(11Z,14Z,17Z)/18:0/20:4(5Z,8Z,11Z,14Z)/18:1(9Z)) (SMP0238471)

Organism: Homo sapiens
Category: Metabolite Pathway / Metabolic

Description:
Cardiolipin (CL) is an important component of the inner mitochondrial membrane where it constitutes about 20% of the total lipid composition. It is essential for the optimal function of numerous enzymes that are involved in mitochondrial energy metabolism (Wikipedia). Cardiolipin biosynthesis occurs mainly in the mitochondria, but there also exists an alternative synthesis route for CDP-diacylglycerol that takes place in the endoplasmic reticulum. This second route may supplement this pathway. All membrane-localized enzymes are coloured dark green in the image. First, dihydroxyacetone phosphate (or glycerone phosphate) from glycolysis is used by the cytosolic enzyme glycerol-3-phosphate dehydrogenase [NAD(+)] to synthesize sn-glycerol 3-phosphate. Second, the mitochondrial outer membrane enzyme glycerol-3-phosphate acyltransferase esterifies an acyl-group to the sn-1 position of sn-glycerol 3-phosphate to form 1-acyl-sn-glycerol 3-phosphate (lysophosphatidic acid or LPA). Third, the enzyme 1-acyl-sn-glycerol-3-phosphate acyltransferase converts LPA into phosphatidic acid (PA or 1,2-diacyl-sn-glycerol 3-phosphate) by esterifying an acyl-group to the sn-2 position of the glycerol backbone. PA is then transferred to the inner mitochondrial membrane to continue cardiolipin synthesis. Fourth, magnesium-dependent phosphatidate cytidylyltransferase catalyzes the conversion of PA into CDP-diacylglycerol. Fifth, CDP-diacylglycerol--glycerol-3-phosphate 3-phosphatidyltransferase synthesizes phosphatidylglycerophosphate (PGP). Sixth, phosphatidylglycerophosphatase and protein-tyrosine phosphatase dephosphorylates PGP to form phosphatidylglycerol (PG). Last, cardiolipin synthase catalyzes the synthesis of cardiolipin by transferring a phosphatidyl group from a second CDP-diacylglycerol to PG. It requires a divalent metal cation cofactor.

Reactions among these elements:
1. Dihydroxyacetone phosphate + NADH => Glycerol 3-phosphate + NAD; catalysed by Glycerol-3-phosphate dehydrogenase [NAD(+)], cytoplasmic (GPD1)

Proteins:
Glycerol-3-phosphate dehydrogenase [NAD(+)], cytoplasmic (GPD1, P21695); 1-Acyl-sn-glycerol-3-phosphate acyltransferase epsilon (AGPAT5, Q9NUQ2); Phosphatidate cytidylyltransferase 2 (CDS2, O95674); CDP-diacylglycerol--glycerol-3-phosphate 3-phosphatidyltransferase, mitochondrial (PGS1, Q32NB8); Phosphatidylglycerophosphatase and protein-tyrosine phosphatase 1 (PTPMT1, Q8WUK0); Cardiolipin synthase (CRLS1, Q9UJA2); Glycerol-3-phosphate acyltransferase

Genes in the diagram:
GPAM

Metabolites:
CDP-DG(20:4(5Z,8Z,11Z,14Z)/18:1(9Z)); Coenzyme A; Cytidine monophosphate; Cytidine triphosphate; Dihydroxyacetone phosphate; Eicosatrienoyl-CoA; Glycerol 3-phosphate; Hydrogen Ion; NAD; NADH; PG(16:0/16:0); Phosphate; Pyrophosphate; Stearoyl-CoA; Water

References:
PMID 16678169, PMID 21173190, PMID 22409430, PMID 16460752, PMID 24549054, PMID 7772607, PMID 14702039, PMID 17974005